Metabolic pathways - Phaeodactylum tricornutum (part 2 of 8)
KEGG pathway pti01100
Organism: Phaeodactylum tricornutum (Eukaryotes > Protists > Stramenopiles > Diatoms)
Genes are placed on KEGG's reference pathway by orthology. The organism may not use every step.

## Heme biosynthesis, plants and bacteria, glutamate => heme (module M00121, complete in this genome)
10. Protoporphyrin <=> Heme. Protoporphyrin + Fe2+ <=> Heme + 2 H+ (R00310, EC 4.98.1.1). Catalysed by protoporphyrin/coproporphyrin ferrochelatase: PHATRDRAFT_45357.

## C5 isoprenoid biosynthesis, non-mevalonate pathway (module M00096, complete in this genome)
1. D-Glyceraldehyde 3-phosphate + Pyruvate <=> 1-Deoxy-D-xylulose 5-phosphate. Pyruvate + D-Glyceraldehyde 3-phosphate <=> 1-Deoxy-D-xylulose 5-phosphate + CO2 (R05636, EC 2.2.1.7). Catalysed by 1-deoxy-D-xylulose-5-phosphate synthase: DXS (PHATRDRAFT_bd1689).
2. 1-Deoxy-D-xylulose 5-phosphate <=> 2-C-Methyl-D-erythritol 4-phosphate. 2-C-Methyl-D-erythritol 4-phosphate + NADP+ <=> 1-Deoxy-D-xylulose 5-phosphate + NADPH + H+ (R05688, EC 1.1.1.267). Catalysed by 1-deoxy-D-xylulose-5-phosphate reductoisomerase: DXR (PHATRDRAFT_43204).
3. 2-C-Methyl-D-erythritol 4-phosphate <=> 4-(Cytidine 5'-diphospho)-2-C-methyl-D-erythritol. 2-C-Methyl-D-erythritol 4-phosphate + CTP <=> 4-(Cytidine 5'-diphospho)-2-C-methyl-D-erythritol + Diphosphate (R05633, EC 2.7.7.60). Catalysed by 2-C-methyl-D-erythritol 4-phosphate cytidylyltransferase: PHATRDRAFT_21829.
4. 4-(Cytidine 5'-diphospho)-2-C-methyl-D-erythritol <=> 2-Phospho-4-(cytidine 5'-diphospho)-2-C-methyl-D-erythritol. 4-(Cytidine 5'-diphospho)-2-C-methyl-D-erythritol + ATP <=> 2-Phospho-4-(cytidine 5'-diphospho)-2-C-methyl-D-erythritol + ADP (R05634, EC 2.7.1.148). Catalysed by 4-diphosphocytidyl-2-C-methyl-D-erythritol kinase: CMK (PHATRDRAFT_51700).
5. 2-Phospho-4-(cytidine 5'-diphospho)-2-C-methyl-D-erythritol <=> 2-C-Methyl-D-erythritol 2,4-cyclodiphosphate. 2-Phospho-4-(cytidine 5'-diphospho)-2-C-methyl-D-erythritol <=> 2-C-Methyl-D-erythritol 2,4-cyclodiphosphate + CMP (R05637, EC 4.6.1.12). Catalysed by 2-C-methyl-D-erythritol 2,4-cyclodiphosphate synthase: PHATRDRAFT_56610.
6. 2-C-Methyl-D-erythritol 2,4-cyclodiphosphate <=> 1-Hydroxy-2-methyl-2-butenyl 4-diphosphate. 2-C-Methyl-D-erythritol 2,4-cyclodiphosphate + 2 Reduced ferredoxin <=> 1-Hydroxy-2-methyl-2-butenyl 4-diphosphate + H2O + 2 Oxidized ferredoxin (R08689, EC 1.17.7.1). Catalysed by (E)-4-hydroxy-3-methylbut-2-enyl-diphosphate synthase: HDS (PHATRDRAFT_44955). Alternatively: 1-Hydroxy-2-methyl-2-butenyl 4-diphosphate + H2O + Oxidized flavodoxin <=> 2-C-Methyl-D-erythritol 2,4-cyclodiphosphate + Reduced flavodoxin (R10859, EC 1.17.7.3). Catalysed by (E)-4-hydroxy-3-methylbut-2-enyl-diphosphate synthase: HDS.
7. 1-Hydroxy-2-methyl-2-butenyl 4-diphosphate <=> Isopentenyl diphosphate. 1-Hydroxy-2-methyl-2-butenyl 4-diphosphate + 2 Reduced ferredoxin + 2 H+ <=> Isopentenyl diphosphate + 2 Oxidized ferredoxin + H2O (R05884, EC 1.17.7.4). Catalysed by 4-hydroxy-3-methylbut-2-en-1-yl diphosphate reductase: HDR (PHATRDRAFT_50808).
8. Isopentenyl diphosphate <=> Dimethylallyl diphosphate (R01123, EC 5.3.3.2). Catalysed by isopentenyl-diphosphate Delta-isomerase: PHATRDRAFT_12533, PHATRDRAFT_12972.

## Deoxyribonucleotide biosynthesis, ADP/GDP/CDP/UDP => dATP/dGTP/dCTP/dUTP (module M00053, complete in this genome)
1. ADP <=> dADP. dADP + Thioredoxin disulfide + H2O <=> Thioredoxin + ADP (R02017, EC 1.17.4.1). Catalysed by ribonucleoside-diphosphate reductase subunit M1: PHATRDRAFT_42726, PHATRDRAFT_45529; ribonucleoside-diphosphate reductase subunit M2: PHATRDRAFT_17523, PHATRDRAFT_39306.
2. dADP <=> dATP. ATP + dADP <=> ADP + dATP (R01137, EC 2.7.4.6). Catalysed by nucleoside-diphosphate kinase: NDK3 (PHATRDRAFT_25127), NDK1 (PHATRDRAFT_41676), NDK2 (PHATRDRAFT_42104).
3. New starting compound: GDP <=> dGDP. dGDP + Thioredoxin disulfide + H2O <=> GDP + Thioredoxin (R02019, EC 1.17.4.1). Catalysed by ribonucleoside-diphosphate reductase subunit M1: PHATRDRAFT_42726, PHATRDRAFT_45529; ribonucleoside-diphosphate reductase subunit M2: PHATRDRAFT_17523, PHATRDRAFT_39306.
4. dGDP <=> dGTP. ATP + dGDP <=> ADP + dGTP (R01857, EC 2.7.4.6). Catalysed by nucleoside-diphosphate kinase: NDK3, NDK1, NDK2.
5. New starting compound: CDP <=> dCDP. dCDP + Thioredoxin disulfide + H2O <=> Thioredoxin + CDP (R02024, EC 1.17.4.1). Catalysed by ribonucleoside-diphosphate reductase subunit M1: PHATRDRAFT_42726, PHATRDRAFT_45529; ribonucleoside-diphosphate reductase subunit M2: PHATRDRAFT_17523, PHATRDRAFT_39306.
6. dCDP <=> dCTP. ATP + dCDP <=> ADP + dCTP (R02326, EC 2.7.4.6). Catalysed by nucleoside-diphosphate kinase: NDK3, NDK1, NDK2.
7. New starting compound: UDP <=> dUDP. dUDP + Thioredoxin disulfide + H2O <=> Thioredoxin + UDP (R02018, EC 1.17.4.1). Catalysed by ribonucleoside-diphosphate reductase subunit M1: PHATRDRAFT_42726, PHATRDRAFT_45529; ribonucleoside-diphosphate reductase subunit M2: PHATRDRAFT_17523, PHATRDRAFT_39306.
8. dUDP <=> dUTP. ATP + dUDP <=> ADP + dUTP (R02331, EC 2.7.4.6). Catalysed by nucleoside-diphosphate kinase: NDK3, NDK1, NDK2.

## Adenine ribonucleotide degradation, AMP => Urate (module M00958, complete in this genome)
1. AMP <=> IMP. AMP + H2O <=> IMP + Ammonia (R00181, EC 3.5.4.6). Catalysed by AMP deaminase: PHATR_800.
2. IMP <=> Inosine. IMP + H2O <=> Inosine + Orthophosphate (R01126, EC 3.1.3.99, 3.1.3.-). Catalysed by IMP and pyridine-specific 5'-nucleotidase: PHATRDRAFT_13606.
3. From the substrate of step 1: AMP <=> Adenosine. Reaction R00183. No gene is listed for this step.
4. Adenosine <=> Inosine. Adenosine + H2O <=> Inosine + Ammonia (R01560, EC 3.5.4.4). Catalysed by adenosine deaminase: PHATRDRAFT_3559.
5. Inosine <=> Hypoxanthine. Inosine + Orthophosphate <=> Hypoxanthine + alpha-D-Ribose 1-phosphate (R01863, EC 2.4.2.1). Catalysed by purine-nucleoside phosphorylase: PHATRDRAFT_15948.
6. Hypoxanthine <=> Xanthine. Hypoxanthine + NAD+ + H2O <=> Xanthine + NADH + H+ (R01768, EC 1.17.1.4). Catalysed by xanthine dehydrogenase/oxidase: PHATRDRAFT_15968. Alternatively: Hypoxanthine + Oxygen + H2O <=> Xanthine + Hydrogen peroxide (R01769, EC 1.17.3.2). Catalysed by xanthine dehydrogenase/oxidase: PHATRDRAFT_15968.
7. Xanthine <=> Urate. Xanthine + NAD+ + H2O <=> Urate + NADH + H+ (R02103, EC 1.17.1.4). Catalysed by xanthine dehydrogenase/oxidase: PHATRDRAFT_15968. Alternatively: Xanthine + H2O + Oxygen <=> Urate + Hydrogen peroxide (R02107, EC 1.17.3.2). Catalysed by xanthine dehydrogenase/oxidase: PHATRDRAFT_15968.

## Pyrimidine deoxyribonucleotide biosynthesis, UDP => dTTP (module M00938, complete in this genome)
1. UDP <=> dUDP. Reaction R02018 (PHATRDRAFT_42726, PHATRDRAFT_45529, PHATRDRAFT_17523, PHATRDRAFT_39306), as in step 7 of module M00053.
2. dUDP <=> dUTP. Reaction R02331 (NDK3, NDK1, NDK2), as in step 8 of module M00053.
3. dUTP <=> dUMP. dUTP + H2O <=> dUMP + Diphosphate (R02100, EC 3.6.1.23). Catalysed by dUTP diphosphatase: PHATR_7646.
4. dUMP <=> dTMP. dUMP + 5,10-Methylenetetrahydrofolate <=> Dihydrofolate + dTMP (R02101, EC 2.1.1.45). Catalysed by dihydrofolate reductase / thymidylate synthase: PHATRDRAFT_1690.
5. dTMP <=> dTDP. ATP + dTMP <=> ADP + dTDP (R02094, EC 2.7.4.9). Catalysed by dTMP kinase: PHATR_46855.
6. dTDP <=> dTTP. ATP + dTDP <=> ADP + dTTP (R02093, EC 2.7.4.6). Catalysed by nucleoside-diphosphate kinase: NDK3, NDK1, NDK2.

## Urea cycle (module M00029, complete in this genome)
1. Ammonia <=> Carbamoyl phosphate. 2 ATP + Ammonia + CO2 + H2O <=> 2 ADP + Orthophosphate + Carbamoyl phosphate (R00149, EC 6.3.4.16). Catalysed by carbamoyl-phosphate synthase (ammonia): PHATRDRAFT_24195.
2. Carbamoyl phosphate + L-Ornithine <=> L-Citrulline. Carbamoyl phosphate + L-Ornithine <=> Orthophosphate + L-Citrulline (R01398, EC 2.1.3.3). Catalysed by ornithine carbamoyltransferase: PHATRDRAFT_30514.
3. L-Citrulline + L-Aspartate <=> N-(L-Arginino)succinate. ATP + L-Citrulline + L-Aspartate <=> AMP + Diphosphate + N-(L-Arginino)succinate (R01954, EC 6.3.4.5). Catalysed by argininosuccinate synthase: PHATR_21116.
4. N-(L-Arginino)succinate <=> L-Arginine + Fumarate. N-(L-Arginino)succinate <=> Fumarate + L-Arginine (R01086, EC 4.3.2.1). Catalysed by argininosuccinate lyase: PHATRDRAFT_34526.
5. L-Arginine <=> L-Ornithine + Urea. L-Arginine + H2O <=> L-Ornithine + Urea (R00551, EC 3.5.3.1). Catalysed by arginase: PHATRDRAFT_38509.

## Guanine ribonucleotide biosynthesis, IMP => GDP,GTP (module M00050, complete in this genome)
1. IMP <=> Xanthosine 5'-phosphate. IMP + NAD+ + H2O <=> Xanthosine 5'-phosphate + NADH + H+ (R01130, EC 1.1.1.205). Catalysed by IMP dehydrogenase: PHATRDRAFT_31718.
2. Xanthosine 5'-phosphate <=> GMP. ATP + Xanthosine 5'-phosphate + Ammonia <=> AMP + Diphosphate + GMP (R01230, EC 6.3.5.2). Catalysed by GMP synthase (glutamine-hydrolysing): PHATRDRAFT_27735. Alternatively: ATP + Xanthosine 5'-phosphate + L-Glutamine + H2O <=> AMP + Diphosphate + GMP + L-Glutamate (R01231, EC 6.3.5.2). Catalysed by GMP synthase (glutamine-hydrolysing): PHATRDRAFT_27735.
3. GMP <=> GDP. ATP + GMP <=> ADP + GDP (R00332, EC 2.7.4.8). Catalysed by guanylate kinase: PHATRDRAFT_11131, PHATRDRAFT_11281.
4. GDP <=> GTP. ATP + GDP <=> ADP + GTP (R00330, EC 2.7.4.6). Catalysed by nucleoside-diphosphate kinase: NDK3, NDK1, NDK2.

## Pyrimidine ribonucleotide biosynthesis, UMP => UDP/UTP,CDP/CTP (module M00052, complete in this genome)
1. UMP <=> UDP. ATP + UMP <=> ADP + UDP (R00158, EC 2.7.4.14). Catalysed by UMP-CMP kinase: PHATRDRAFT_6457, PHATRDRAFT_bd1367.
2. UDP <=> UTP. ATP + UDP <=> ADP + UTP (R00156, EC 2.7.4.6). Catalysed by nucleoside-diphosphate kinase: NDK3, NDK1, NDK2.
3. UTP <=> CTP. ATP + UTP + Ammonia <=> ADP + Orthophosphate + CTP (R00571, EC 6.3.4.2). Catalysed by CTP synthase: PHATRDRAFT_50034. Alternatively: ATP + UTP + L-Glutamine + H2O <=> ADP + Orthophosphate + CTP + L-Glutamate (R00573, EC 6.3.4.2). Catalysed by CTP synthase: PHATRDRAFT_50034.
4. CTP <=> CDP. ATP + CDP <=> ADP + CTP (R00570, EC 2.7.4.6). Catalysed by nucleoside-diphosphate kinase: NDK3, NDK1, NDK2.

## Pentose phosphate pathway, non-oxidative phase, fructose-6P => ribose-5P (module M00007, complete in this genome)
1. D-Fructose 6-phosphate + D-Glyceraldehyde 3-phosphate <=> D-Erythrose 4-phosphate + D-Xylulose 5-phosphate (R01067, EC 2.2.1.1). Catalysed by transketolase: PHATRDRAFT_29260, Tkl (PHATRDRAFT_50819).
2. D-Erythrose 4-phosphate + D-Fructose 6-phosphate <=> Sedoheptulose 7-phosphate + D-Glyceraldehyde 3-phosphate. Sedoheptulose 7-phosphate + D-Glyceraldehyde 3-phosphate <=> D-Erythrose 4-phosphate + D-Fructose 6-phosphate (R08575, EC 2.2.1.2). Catalysed by transaldolase: FSA (PHATRDRAFT_20779), PHATR_28222.
3. Sedoheptulose 7-phosphate + D-Glyceraldehyde 3-phosphate <=> D-Ribose 5-phosphate + D-Xylulose 5-phosphate (R01641, EC 2.2.1.1). Catalysed by transketolase: PHATRDRAFT_29260, Tkl.
4. D-Xylulose 5-phosphate <=> D-Ribulose 5-phosphate. D-Ribulose 5-phosphate <=> D-Xylulose 5-phosphate (R01529, EC 5.1.3.1). Catalysed by ribulose-phosphate 3-epimerase: RPE2 (PHATRDRAFT_20015).
5. D-Ribulose 5-phosphate <=> D-Ribose 5-phosphate. D-Ribose 5-phosphate <=> D-Ribulose 5-phosphate (R01056, EC 5.3.1.6). Catalysed by ribose 5-phosphate isomerase A: PHATR_50995.

## Biotin biosynthesis, pimeloyl-ACP/CoA => biotin (module M00123, complete in this genome)
1. Pimeloyl-[acyl-carrier protein] <=> 8-Amino-7-oxononanoate. Pimeloyl-[acyl-carrier protein] + L-Alanine <=> 8-Amino-7-oxononanoate + Acyl-carrier protein + CO2 (R10124, EC 2.3.1.47). Catalysed by 8-amino-7-oxononanoate synthase: PHATRDRAFT_36165.
2. New starting compound: Pimeloyl-CoA <=> 8-Amino-7-oxononanoate. Pimeloyl-CoA + L-Alanine <=> 8-Amino-7-oxononanoate + CoA + CO2 (R03210, EC 2.3.1.47). Catalysed by 8-amino-7-oxononanoate synthase: PHATRDRAFT_36165.
3. 8-Amino-7-oxononanoate <=> 7,8-Diaminononanoate. S-Adenosyl-L-methionine + 8-Amino-7-oxononanoate <=> S-Adenosyl-4-methylthio-2-oxobutanoate + 7,8-Diaminononanoate (R03231, EC 2.6.1.62). Catalysed by bifunctional dethiobiotin synthetase / spermidine---8-amino-7-oxononanoate transaminase: PHATRDRAFT_19762.
4. 7,8-Diaminononanoate <=> Dethiobiotin. ATP + 7,8-Diaminononanoate + CO2 <=> ADP + Orthophosphate + Dethiobiotin (R03182, EC 6.3.3.3). Catalysed by bifunctional dethiobiotin synthetase / spermidine---8-amino-7-oxononanoate transaminase: PHATRDRAFT_19762.
5. Dethiobiotin <=> Biotin. Dethiobiotin + Sulfur donor + 2 S-Adenosyl-L-methionine + 2 e- + 2 H+ <=> Biotin + 2 L-Methionine + 2 5'-Deoxyadenosine (R01078, EC 2.8.1.6). Catalysed by biotin synthase: PHATRDRAFT_21296.

## Adenine ribonucleotide biosynthesis, IMP => ADP,ATP (module M00049, complete in this genome)
1. IMP <=> N6-(1,2-Dicarboxyethyl)-AMP. GTP + IMP + L-Aspartate <=> GDP + Orthophosphate + N6-(1,2-Dicarboxyethyl)-AMP (R01135, EC 6.3.4.4). Catalysed by adenylosuccinate synthase: PHATRDRAFT_26256.
2. N6-(1,2-Dicarboxyethyl)-AMP <=> AMP. N6-(1,2-Dicarboxyethyl)-AMP <=> Fumarate + AMP (R01083, EC 4.3.2.2). Catalysed by adenylosuccinate lyase: PHATRDRAFT_18087.
3. AMP => ADP. ATP + AMP <=> 2 ADP (R00127, EC 2.7.4.3). Catalysed by adenylate kinase: PHATRDRAFT_12436, PHATRDRAFT_12732, ADK (PHATRDRAFT_20093); adenylate kinase: PHATRDRAFT_7072. Alternatively: Nucleoside triphosphate + AMP <=> NDP + ADP (R00333, EC 2.7.4.10). Catalysed by nucleoside-triphosphate--adenylate kinase: PHATRDRAFT_13789.
4. ADP <=> ATP. ATP + NDP <=> ADP + Nucleoside triphosphate (R00331, EC 2.7.4.6). Catalysed by nucleoside-diphosphate kinase: NDK3, NDK1, NDK2.

## Glycine cleavage system (module M00621, complete in this genome)
1. Glycine + Lipoylprotein <=> [Protein]-S8-aminomethyldihydrolipoyllysine + CO2 (R03425, EC 1.4.4.2). Catalysed by glycine cleavage system P protein (glycine dehydrogenase): GDCP (PHATRDRAFT_22187).
2. [Protein]-S8-aminomethyldihydrolipoyllysine + Tetrahydrofolate <=> Dihydrolipoylprotein + 5,10-Methylenetetrahydrofolate + Ammonia (R04125, EC 2.1.2.10). Catalysed by glycine cleavage system T protein (aminomethyltransferase): GDCT (PHATRDRAFT_bd521).
3. Dihydrolipoylprotein <=> Lipoylprotein. Dihydrolipoylprotein + NAD+ <=> Lipoylprotein + NADH + H+ (R03815, EC 1.8.1.4). Catalysed by dihydrolipoyl dehydrogenase: DLDH (PHATRDRAFT_26432), pDLDH1 (PHATRDRAFT_30113).
4. From the substrate of step 2: Glycine + Tetrahydrofolate <=> Ammonia + 5,10-Methylenetetrahydrofolate. Glycine + Tetrahydrofolate + NAD+ <=> 5,10-Methylenetetrahydrofolate + Ammonia + CO2 + NADH + H+ (R01221, EC 1.4.1.27). Catalysed by glycine cleavage system P protein (glycine dehydrogenase): GDCP; dihydrolipoyl dehydrogenase: DLDH, pDLDH1; glycine cleavage system T protein (aminomethyltransferase): GDCT; glycine cleavage system H protein: GDCH (PHATRDRAFT_32847).

## Triacylglycerol biosynthesis (module M00089, complete in this genome)
1. sn-Glycerol 3-phosphate <=> 1-Acyl-sn-glycerol 3-phosphate. sn-Glycerol 3-phosphate + Acyl-CoA <=> 1-Acyl-sn-glycerol 3-phosphate + CoA (R00851, EC 2.3.1.15). Catalysed by glycerol-3-phosphate O-acyltransferase: PHATRDRAFT_50031; glycerol-3-phosphate O-acyltransferase / dihydroxyacetone phosphate acyltransferase: GPT1 (PHATRDRAFT_54709).
2. 1-Acyl-sn-glycerol 3-phosphate <=> Phosphatidate. Phosphatidate + CoA <=> 1-Acyl-sn-glycerol 3-phosphate + Acyl-CoA (R02241, EC 2.3.1.51). Catalysed by 1-acyl-sn-glycerol-3-phosphate acyltransferase: PHATRDRAFT_11916, LPT1 (PHATRDRAFT_43099); lysophospholipid acyltransferase 1/2: PHATRDRAFT_20460; TAG lipase / steryl ester hydrolase / phospholipase A2 / LPA acyltransferase: PHATRDRAFT_1971.
3. Phosphatidate <=> 1,2-Diacyl-sn-glycerol. Phosphatidate + H2O <=> 1,2-Diacyl-sn-glycerol + Orthophosphate (R02239, EC 3.1.3.4). Catalysed by phosphatidate phosphatase LPIN: PHATRDRAFT_43773.
4. 1,2-Diacyl-sn-glycerol <=> Triacylglycerol. Triacylglycerol + CoA <=> 1,2-Diacyl-sn-glycerol + Acyl-CoA (R02251, EC 2.3.1.20). Catalysed by diacylglycerol O-acyltransferase 1: PHATRDRAFT_9794; diacylglycerol/phytol O-acyltransferase: PHATRDRAFT_43541.

## Lipoic acid biosynthesis, plants and bacteria, octanoyl-ACP => dihydrolipoyl-E2/H (module M00881, complete in this genome)
1. Octanoyl-[acp] <=> [Lipoyl-carrier protein E2]-N6-octanoyl-L-lysine. Octanoyl-[acp] + Lipoyl-carrier protein E2 <=> [Lipoyl-carrier protein E2]-N6-octanoyl-L-lysine + Acyl-carrier protein (R12427, EC 2.3.1.181). Catalysed by lipoyl(octanoyl) transferase: PHATRDRAFT_51454, PHATRDRAFT_51519.
2. [Lipoyl-carrier protein E2]-N6-octanoyl-L-lysine <=> Enzyme N6-(dihydrolipoyl)lysine. [Lipoyl-carrier protein E2]-N6-octanoyl-L-lysine + [Fe-S] cluster scaffold protein carrying a [4Fe-4S]2+ cluster + 2 S-Adenosyl-L-methionine + 2 Reduced [2Fe-2S] ferredoxin + 8 H+ <=> Enzyme N6-(dihydrolipoyl)lysine + [Fe-S] cluster scaffold protein + 2 Hydrogen sulfide + 4 Fe2+ + 2 L-Methionine + 2 5'-Deoxyadenosine + 2 Oxidized [2Fe-2S] ferredoxin (R12423, EC 2.8.1.8). Catalysed by lipoyl synthase: PHATRDRAFT_18029, PHATRDRAFT_28652.
3. From the substrate of step 1: Octanoyl-[acp] <=> [Glycine cleavage system H]-N6-octanoyl-L-lysine. Octanoyl-[acp] + Glycine cleavage system H <=> [Glycine cleavage system H]-N6-octanoyl-L-lysine + Acyl-carrier protein (R12428, EC 2.3.1.181). Catalysed by lipoyl(octanoyl) transferase: PHATRDRAFT_51454, PHATRDRAFT_51519.
4. [Glycine cleavage system H]-N6-octanoyl-L-lysine <=> Dihydrolipoylprotein. [Glycine cleavage system H]-N6-octanoyl-L-lysine + [Fe-S] cluster scaffold protein carrying a [4Fe-4S]2+ cluster + 2 S-Adenosyl-L-methionine + 2 Reduced [2Fe-2S] ferredoxin + 8 H+ <=> Dihydrolipoylprotein + [Fe-S] cluster scaffold protein + 2 Hydrogen sulfide + 4 Fe2+ + 2 L-Methionine + 2 5'-Deoxyadenosine + 2 Oxidized [2Fe-2S] ferredoxin (R12424, EC 2.8.1.8). Catalysed by lipoyl synthase: PHATRDRAFT_18029, PHATRDRAFT_28652.

## Proline metabolism (module M00972, complete in this genome)
1. L-Ornithine <=> L-Glutamate 5-semialdehyde. L-Ornithine + 2-Oxoglutarate <=> L-Glutamate 5-semialdehyde + L-Glutamate (R00667, EC 2.6.1.13). Catalysed by ornithine--oxo-acid transaminase: OAT (PHATRDRAFT_27726).
2. L-Glutamate 5-semialdehyde <=> (S)-1-Pyrroline-5-carboxylate. L-Glutamate 5-semialdehyde <=> (S)-1-Pyrroline-5-carboxylate + H2O (R03314). Non-enzymatic.
3. (S)-1-Pyrroline-5-carboxylate <=> L-Proline. L-Proline + NAD+ <=> (S)-1-Pyrroline-5-carboxylate + NADH + H+ (R01248, EC 1.5.1.2). Catalysed by pyrroline-5-carboxylate reductase: PHATRDRAFT_25379. Alternatively: L-Proline + NADP+ <=> (S)-1-Pyrroline-5-carboxylate + NADPH + H+ (R01251, EC 1.5.1.2). Catalysed by pyrroline-5-carboxylate reductase: PHATRDRAFT_25379.
4. L-Proline <=> (S)-1-Pyrroline-5-carboxylate. L-Proline + Quinone <=> (S)-1-Pyrroline-5-carboxylate + Hydroquinone (R01253, EC 1.5.5.2). Catalysed by proline dehydrogenase: PHATR_1155.

## Serine biosynthesis, glycerate-3P => serine (module M00020, complete in this genome)
1. 3-Phospho-D-glycerate <=> 3-Phosphonooxypyruvate. 3-Phospho-D-glycerate + NAD+ <=> 3-Phosphonooxypyruvate + NADH + H+ (R01513, EC 1.1.1.95). Catalysed by D-3-phosphoglycerate dehydrogenase / 2-oxoglutarate reductase: PHATRDRAFT_27166, PHATRDRAFT_45592.
2. 3-Phosphonooxypyruvate <=> O-Phospho-L-serine. O-Phospho-L-serine + 2-Oxoglutarate <=> 3-Phosphonooxypyruvate + L-Glutamate (R04173, EC 2.6.1.52). Catalysed by phosphoserine aminotransferase: PSAT (PHATRDRAFT_42458).
3. O-Phospho-L-serine <=> L-Serine. O-Phospho-L-serine + H2O <=> L-Serine + Orthophosphate (R00582, EC 3.1.3.3). Catalysed by phosphoserine phosphatase: PSP (PHATRDRAFT_19244).

## C10-C20 isoprenoid biosynthesis, bacteria (module M00364, complete in this genome)
1. Dimethylallyl diphosphate + Isopentenyl diphosphate <=> Geranyl diphosphate. Dimethylallyl diphosphate + Isopentenyl diphosphate <=> Diphosphate + Geranyl diphosphate (R01658, EC 2.5.1.1). Catalysed by farnesyl diphosphate synthase: PHATRDRAFT_49325; geranylgeranyl diphosphate synthase, type III: PHATRDRAFT_47271; geranylgeranyl diphosphate synthase, type II: PHATRDRAFT_19000.
2. Geranyl diphosphate + Isopentenyl diphosphate <=> trans,trans-Farnesyl diphosphate. Geranyl diphosphate + Isopentenyl diphosphate <=> Diphosphate + trans,trans-Farnesyl diphosphate (R02003, EC 2.5.1.10). Catalysed by farnesyl diphosphate synthase: PHATRDRAFT_49325; geranylgeranyl diphosphate synthase, type III: PHATRDRAFT_47271; geranylgeranyl diphosphate synthase, type II: PHATRDRAFT_19000.
3. trans,trans-Farnesyl diphosphate + Isopentenyl diphosphate <=> Geranylgeranyl diphosphate. trans,trans-Farnesyl diphosphate + Isopentenyl diphosphate <=> Diphosphate + Geranylgeranyl diphosphate (R02061, EC 2.5.1.29). Catalysed by geranylgeranyl diphosphate synthase, type III: PHATRDRAFT_47271; geranylgeranyl diphosphate synthase, type II: PHATRDRAFT_19000.

## Proline biosynthesis, glutamate => proline (module M00015, complete in this genome)
1. L-Glutamate <=> L-Glutamyl 5-phosphate. ATP + L-Glutamate <=> ADP + L-Glutamyl 5-phosphate (R00239, EC 2.7.2.11). Catalysed by delta-1-pyrroline-5-carboxylate synthetase: PHATRDRAFT_18027, P5CS (PHATRDRAFT_55086).
2. L-Glutamyl 5-phosphate <=> L-Glutamate 5-semialdehyde. L-Glutamate 5-semialdehyde + Orthophosphate + NADP+ <=> L-Glutamyl 5-phosphate + NADPH + H+ (R03313, EC 1.2.1.41). Catalysed by delta-1-pyrroline-5-carboxylate synthetase: PHATRDRAFT_18027, P5CS.
3. L-Glutamate 5-semialdehyde <=> (S)-1-Pyrroline-5-carboxylate. L-Glutamate 5-semialdehyde <=> (S)-1-Pyrroline-5-carboxylate + H2O (R03314). Non-enzymatic.
4. (S)-1-Pyrroline-5-carboxylate <=> L-Proline. Reaction R01251 (PHATRDRAFT_25379), as in step 3 of module M00972.

## UDP-Glc biosynthesis, Glc => UDP-Glc (module M00549, complete in this genome)
1. alpha-D-Glucose <=> alpha-D-Glucose 6-phosphate. Reaction R01786 (PHATRDRAFT_48774), as in step 1 of module M00001.
2. alpha-D-Glucose 6-phosphate <=> D-Glucose 1-phosphate. D-Glucose 1-phosphate <=> alpha-D-Glucose 6-phosphate (R00959, EC 5.4.2.2). Catalysed by phosphoglucomutase: PGM_2 (PHATRDRAFT_50118), UGP/PGM (PHATRDRAFT_50444), PGM_1 (PHATRDRAFT_50718).
3. D-Glucose 1-phosphate <=> UDP-glucose. UTP + D-Glucose 1-phosphate <=> Diphosphate + UDP-glucose (R00289, EC 2.7.7.64). Catalysed by UDP-sugar pyrophosphorylase: PHATRDRAFT_23639, PHATRDRAFT_54493.

## Assimilatory nitrate reduction, nitrate => ammonia (module M00531, complete in this genome)
1. Nitrate <=> Nitrite. Nitrite + NAD+ + H2O <=> Nitrate + NADH + H+ (R00794, EC 1.7.1.1, 1.7.1.2). Catalysed by nitrate reductase (NAD(P)H): PHATRDRAFT_54983. Alternatively: Nitrite + NADP+ + H2O <=> Nitrate + NADPH + H+ (R00796, EC 1.7.1.2, 1.7.1.3). Catalysed by nitrate reductase (NAD(P)H): PHATRDRAFT_54983.
2. Nitrite <=> Ammonia. Ammonia + 2 H2O + 6 Oxidized ferredoxin <=> Nitrite + 6 Reduced ferredoxin + 6 H+ (R00790, EC 1.7.7.1). Catalysed by ferredoxin-nitrite reductase: PHATRDRAFT_27757.

## Phosphatidylethanolamine (PE) biosynthesis, ethanolamine => PE (module M00092, complete in this genome)
1. Ethanolamine <=> Ethanolamine phosphate. ATP + Ethanolamine <=> ADP + Ethanolamine phosphate (R01468, EC 2.7.1.82). Catalysed by ethanolamine kinase: PHATRDRAFT_48664.
2. Ethanolamine phosphate <=> CDP-ethanolamine. CTP + Ethanolamine phosphate <=> Diphosphate + CDP-ethanolamine (R02038, EC 2.7.7.14). Catalysed by ethanolamine-phosphate cytidylyltransferase: PHATRDRAFT_40163.
3. CDP-ethanolamine <=> Phosphatidylethanolamine. CDP-ethanolamine + 1,2-Diacyl-sn-glycerol <=> CMP + Phosphatidylethanolamine (R02057, EC 2.7.8.1). Catalysed by ethanolaminephosphotransferase: PHATRDRAFT_33864, PHATRDRAFT_37086.

## UDP-L-Rha biosynthesis, UDP-Glc => UDP-L-Rha (module M01021, complete in this genome)
1. UDP-glucose <=> UDP-4-dehydro-6-deoxy-D-glucose. UDP-glucose <=> UDP-4-dehydro-6-deoxy-D-glucose + H2O (R00293, EC 4.2.1.76). Catalysed by UDP-glucose 4,6-dehydratase: PHATRDRAFT_47152.
2. UDP-4-dehydro-6-deoxy-D-glucose <=> UDP-4-keto-rhamnose (R08704, EC 1.1.1.-, 5.1.3.-). Catalysed by 3,5-epimerase/4-reductase: PHATRDRAFT_23281.
3. UDP-4-keto-rhamnose <=> UDP-L-rhamnose. UDP-4-keto-rhamnose + NADPH + H+ <=> UDP-L-rhamnose + NADP+ (R08705, EC 1.1.1.-). Catalysed by 3,5-epimerase/4-reductase: PHATRDRAFT_23281.

## Cysteine biosynthesis, serine => cysteine (module M00021, complete in this genome)
1. L-Serine <=> O-Acetyl-L-serine. L-Serine + Acetyl-CoA <=> O-Acetyl-L-serine + CoA (R00586, EC 2.3.1.30). Catalysed by serine O-acetyltransferase: PHATR_46665.
2. O-Acetyl-L-serine + Hydrogen sulfide <=> L-Cysteine. O-Acetyl-L-serine + Hydrogen sulfide <=> L-Cysteine + Acetate (R00897, EC 2.5.1.47). Catalysed by cysteine synthase: CysK (PHATRDRAFT_54915), CysK (PHATRDRAFT_bd542).

## Cysteine biosynthesis, homocysteine + serine => cysteine (module M00338, complete in this genome)
1. L-Serine + L-Homocysteine <=> L-Cystathionine. L-Serine + L-Homocysteine <=> L-Cystathionine + H2O (R01290, EC 4.2.1.22). Catalysed by cystathionine beta-synthase: Cbs (PHATRDRAFT_42003).
2. L-Cystathionine <=> L-Cysteine. L-Cystathionine + H2O <=> L-Cysteine + Ammonia + 2-Oxobutanoate (R01001, EC 4.4.1.1). Catalysed by cystathionine gamma-lyase: PHATRDRAFT_15917.

## Sphingosine degradation (module M00100, complete in this genome)
1. Sphingosine <=> Sphingosine 1-phosphate. Sphingosine + ATP <=> Sphingosine 1-phosphate + ADP (R01926, EC 2.7.1.91). Catalysed by sphingosine kinase: PHATRDRAFT_44806.
2. Sphingosine 1-phosphate <=> Ethanolamine phosphate. Sphingosine 1-phosphate <=> Ethanolamine phosphate + Hexadecenal (R06516, EC 4.1.2.27). Catalysed by sphinganine-1-phosphate aldolase: PHATRDRAFT_15730.

## CAM (Crassulacean acid metabolism), dark (module M00168, complete in this genome)
1. Phosphoenolpyruvate + CO2 <=> Oxaloacetate. Orthophosphate + Oxaloacetate <=> H2O + Phosphoenolpyruvate + CO2 (R00345, EC 4.1.1.31). Catalysed by phosphoenolpyruvate carboxylase: PEPCase_2 (PHATRDRAFT_51136).
2. Oxaloacetate <=> (S)-Malate. (S)-Malate + NAD+ <=> Oxaloacetate + NADH + H+ (R00342, EC 1.1.1.37). Catalysed by malate dehydrogenase: MDH (PHATRDRAFT_51297).

## CAM (Crassulacean acid metabolism), light (module M00169, complete in this genome)
1. (S)-Malate <=> Pyruvate + CO2. (S)-Malate + NADP+ <=> Pyruvate + CO2 + NADPH + H+ (R00216, EC 1.1.1.40). Catalysed by malate dehydrogenase (oxaloacetate-decarboxylating)(NADP+): PHATRDRAFT_51970, ME1 (PHATRDRAFT_56501).
2. Pyruvate <=> Phosphoenolpyruvate. ATP + Pyruvate + Orthophosphate <=> AMP + Phosphoenolpyruvate + Diphosphate (R00206, EC 2.7.9.1). Catalysed by pyruvate, orthophosphate dikinase: PPdK (PHATRDRAFT_21988).

## GDP-L-Fuc biosynthesis, GDP-Man => GDP-L-Fuc (module M01016, complete in this genome)
1. GDP-mannose <=> GDP-4-dehydro-6-deoxy-D-mannose. GDP-mannose <=> GDP-4-dehydro-6-deoxy-D-mannose + H2O (R00888, EC 4.2.1.47). Catalysed by GDPmannose 4,6-dehydratase: GMD1 (PHATRDRAFT_25417).
2. GDP-4-dehydro-6-deoxy-D-mannose <=> GDP-L-fucose. GDP-L-fucose + NADP+ <=> GDP-4-dehydro-6-deoxy-D-mannose + NADPH + H+ (R05692, EC 1.1.1.271). Catalysed by GDP-L-fucose synthase: PHATRDRAFT_15125.

## UDP-GlcA/GalA biosynthesis, UDP-Glc => UDP-GlcA => UDP-GalA (module M00999, complete in this genome)
1. UDP-glucose <=> UDP-glucuronate. UDP-glucose + H2O + 2 NAD+ <=> UDP-glucuronate + 2 NADH + 2 H+ (R00286, EC 1.1.1.22). Catalysed by UDPglucose 6-dehydrogenase: UGDH1 (PHATR_18745).
2. UDP-glucuronate <=> UDP-D-galacturonate (R01385, EC 5.1.3.6). Catalysed by UDP-glucuronate 4-epimerase: PHATRDRAFT_26862, PHATRDRAFT_34716, PHATRDRAFT_55575.

## N-glycan precursor biosynthesis (module M00055, partly present)
1. Dolichyl phosphate <=> N-Acetyl-D-glucosaminyldiphosphodolichol. UDP-N-acetyl-alpha-D-glucosamine + Dolichyl phosphate <=> UMP + N-Acetyl-D-glucosaminyldiphosphodolichol (R05969, EC 2.7.8.15). Catalysed by UDP-N-acetylglucosamine--dolichyl-phosphate N-acetylglucosaminephosphotransferase: PHATRDRAFT_9724.
2. N-Acetyl-D-glucosaminyldiphosphodolichol <=> N,N'-Chitobiosyldiphosphodolichol. UDP-N-acetyl-D-glucosamine + N-Acetyl-D-glucosaminyldiphosphodolichol <=> UDP + N,N'-Chitobiosyldiphosphodolichol (R05970, EC 2.4.1.141). Catalysed by beta-1,4-N-acetylglucosaminyltransferase: PHATRDRAFT_9427; beta-1,4-N-acetylglucosaminyltransferase: PHATRDRAFT_14444.
3. N,N'-Chitobiosyldiphosphodolichol <=> (GlcNAc)2 (Man)1 (PP-Dol)1. GDP-D-mannose + N,N'-Chitobiosyldiphosphodolichol <=> GDP + G00003 (R05972, EC 2.4.1.142). Catalysed by beta-1,4-mannosyltransferase: PHATRDRAFT_14002.
4. (GlcNAc)2 (Man)1 (PP-Dol)1 <=> (GlcNAc)2 (Man)2 (PP-Dol)1. GDP-D-mannose + G00003 <=> GDP + G00004 (R05973, EC 2.4.1.132). Catalysed by alpha-1,3/alpha-1,6-mannosyltransferase: PHATRDRAFT_22554.
5. (GlcNAc)2 (Man)2 (PP-Dol)1 <=> (GlcNAc)2 (Man)3 (PP-Dol)1. GDP-D-mannose + G00004 <=> GDP + G00005 (R06238, EC 2.4.1.257). Catalysed by alpha-1,3/alpha-1,6-mannosyltransferase: PHATRDRAFT_22554.
6. (GlcNAc)2 (Man)3 (PP-Dol)1 <=> (GlcNAc)2 (Man)4 (PP-Dol)1. G00005 + GDP-D-mannose <=> G10526 + GDP (R06127, EC 2.4.1.131). Catalysed by alpha-1,2-mannosyltransferase: PHATR_54621.
7. (GlcNAc)2 (Man)4 (PP-Dol)1 <=> (GlcNAc)2 (Man)5 (PP-Dol)1. G10526 + GDP-D-mannose <=> G00006 + GDP (R06128, EC 2.4.1.131). Catalysed by alpha-1,2-mannosyltransferase: PHATR_54621.
8. (GlcNAc)2 (Man)5 (PP-Dol)1 <=> (GlcNAc)2 (Man)6 (PP-Dol)1. Dolichyl phosphate D-mannose + G00006 <=> Dolichyl phosphate + G10595 (R06258, EC 2.4.1.258). Catalysed by alpha-1,3-mannosyltransferase: PHATRDRAFT_10976.
9. (GlcNAc)2 (Man)6 (PP-Dol)1 <=> (GlcNAc)2 (Man)7 (PP-Dol)1. Dolichyl phosphate D-mannose + G10595 <=> Dolichyl phosphate + G10596 (R06259, EC 2.4.1.259). Catalysed by alpha-1,2-mannosyltransferase: PHATRDRAFT_44574.
10. (GlcNAc)2 (Man)7 (PP-Dol)1 <=> (GlcNAc)2 (Man)8 (PP-Dol)1. Dolichyl phosphate D-mannose + G10596 <=> Dolichyl phosphate + G10597 (R06260, EC 2.4.1.260). Catalysed by alpha-1,6-mannosyltransferase: PHATRDRAFT_44425.
11. (GlcNAc)2 (Man)8 (PP-Dol)1 <=> (GlcNAc)2 (Man)9 (PP-Dol)1. Dolichyl phosphate D-mannose + G10597 <=> Dolichyl phosphate + G00007 (R06261, EC 2.4.1.261). Catalysed by alpha-1,2-mannosyltransferase: PHATRDRAFT_44574.
12. From the substrate of step 1: Dolichyl phosphate <=> Dolichyl beta-D-glucosyl phosphate. UDP-glucose + Dolichyl phosphate <=> UDP + Dolichyl beta-D-glucosyl phosphate (R01005, EC 2.4.1.117). Catalysed by dolichyl-phosphate beta-glucosyltransferase: PHATRDRAFT_34317, PHATRDRAFT_45980.
13. Dolichyl beta-D-glucosyl phosphate + (GlcNAc)2 (Man)9 (PP-Dol)1 <=> (Glc)1 (GlcNAc)2 (Man)9 (PP-Dol)1. Dolichyl D-glucosyl phosphate + G00007 <=> Dolichyl phosphate + G10598 (R06262, EC 2.4.1.267). Catalysed by alpha-1,3-glucosyltransferase: PHATR_44117.
14. (Glc)1 (GlcNAc)2 (Man)9 (PP-Dol)1 <=> (Glc)2 (GlcNAc)2 (Man)9 (PP-Dol)1. Dolichyl D-glucosyl phosphate + G10598 <=> Dolichyl phosphate + G10599 (R06263, EC 2.4.1.265). Catalysed by alpha-1,3-glucosyltransferase: PHATRDRAFT_44905.
15. (Glc)2 (GlcNAc)2 (Man)9 (PP-Dol)1 <=> (Glc)3 (GlcNAc)2 (Man)9 (PP-Dol)1. Reaction R06264. No gene is listed for this step.

## Reductive pentose phosphate cycle (Calvin cycle) (module M00165, partly present)
1. CO2 + D-Ribulose 1,5-bisphosphate <=> 3-Phospho-D-glycerate. Reaction R00024. No gene is listed for this step.
2. 3-Phospho-D-glycerate <=> 3-Phospho-D-glyceroyl phosphate. Reaction R01512 (PHATRDRAFT_29157, PGK), as in step 7 of module M00001.
3. 3-Phospho-D-glyceroyl phosphate <=> D-Glyceraldehyde 3-phosphate. Reaction R01061 (GapC1, TPI/GapC3, GapC4, GapC2a, GapC2b), as in step 6 of module M00001.
4. D-Glyceraldehyde 3-phosphate <=> Glycerone phosphate. Reaction R01015 (TIM_1), as in step 5 of module M00001.
